consensus_com (YunliEricHsieh/IMIC): Transport (part 40 of 47)
Organism: an organism or community that the file does not name
9948 reactions and 4651 genes.
The model file names no subsystems; reactions are grouped by the subsystem or pathway that their identifiers have in BiGG, VMH, KEGG or MetaCyc, so a group may be only a fragment of its pathway.

8457. MNXR153184_c10_r
   MNXM739586 [cytosol_10] => Methane-e0 [extracellular space]

8458. MNXR153184_c7
   Methane-e0 [extracellular space] => MNXM739586 [cytosol_7]

8459. MNXR153184_c7_r
   MNXM739586 [cytosol_7] => Methane-e0 [extracellular space]

8460. MNXR153184_c2
   Methane-e0 [extracellular space] => MNXM739586 [cytosol_2]

8461. MNXR153184_c2_r
   MNXM739586 [cytosol_2] => Methane-e0 [extracellular space]

8462. MNXR153184_c9
   Methane-e0 [extracellular space] => MNXM739586 [cytosol_9]

8463. MNXR153184_c9_r
   MNXM739586 [cytosol_9] => Methane-e0 [extracellular space]

8464. MNXR153184_c6
   Methane-e0 [extracellular space] => MNXM739586 [cytosol_6]

8465. MNXR153184_c6_r
   MNXM739586 [cytosol_6] => Methane-e0 [extracellular space]

8466. MNXR153184_c5
   Methane-e0 [extracellular space] => MNXM739586 [cytosol_5]

8467. MNXR153184_c5_r
   MNXM739586 [cytosol_5] => Methane-e0 [extracellular space]

8468. MNXR153184_c8
   Methane-e0 [extracellular space] => MNXM739586 [cytosol_8]

8469. MNXR153184_c8_r
   MNXM739586 [cytosol_8] => Methane-e0 [extracellular space]

8470. MNXR153184_c12
   Methane-e0 [extracellular space] => MNXM739586 [cytosol_12]

8471. MNXR153184_c12_r
   MNXM739586 [cytosol_12] => Methane-e0 [extracellular space]

8472. MNXR153184_c14
   Methane-e0 [extracellular space] => MNXM739586 [cytosol_14]

8473. MNXR153184_c14_r
   MNXM739586 [cytosol_14] => Methane-e0 [extracellular space]

8474. MNXR153184_c4
   Methane-e0 [extracellular space] => MNXM739586 [cytosol_4]

8475. MNXR153184_c4_r
   MNXM739586 [cytosol_4] => Methane-e0 [extracellular space]

8476. MNXR153184_c11
   Methane-e0 [extracellular space] => MNXM739586 [cytosol_11]

8477. MNXR153184_c11_r
   MNXM739586 [cytosol_11] => Methane-e0 [extracellular space]

8478. MNXR153184_c3
   Methane-e0 [extracellular space] => MNXM739586 [cytosol_3]

8479. MNXR153184_c3_r
   MNXM739586 [cytosol_3] => Methane-e0 [extracellular space]

8480. Ex16
   hn-e0 [extracellular space] => hn-c0 [c 13]

8481. Ex16
   hn-c0 [c 13] => hn-e0 [extracellular space]

8482. MNXR179694_c1
   hn-e0 [extracellular space] => MNXM162292 [cytosol_1]

8483. MNXR179694_c1_r
   MNXM162292 [cytosol_1] => hn-e0 [extracellular space]

8484. MNXR179694_c10
   hn-e0 [extracellular space] => MNXM162292 [cytosol_10]

8485. MNXR179694_c10_r
   MNXM162292 [cytosol_10] => hn-e0 [extracellular space]

8486. MNXR179694_c7
   hn-e0 [extracellular space] => MNXM162292 [cytosol_7]

8487. MNXR179694_c7_r
   MNXM162292 [cytosol_7] => hn-e0 [extracellular space]

8488. MNXR179694_c2
   hn-e0 [extracellular space] => MNXM162292 [cytosol_2]

8489. MNXR179694_c2_r
   MNXM162292 [cytosol_2] => hn-e0 [extracellular space]

8490. MNXR179694_c9
   hn-e0 [extracellular space] => MNXM162292 [cytosol_9]

8491. MNXR179694_c9_r
   MNXM162292 [cytosol_9] => hn-e0 [extracellular space]

8492. MNXR179694_c6
   hn-e0 [extracellular space] => MNXM162292 [cytosol_6]

8493. MNXR179694_c6_r
   MNXM162292 [cytosol_6] => hn-e0 [extracellular space]

8494. MNXR179694_c5
   hn-e0 [extracellular space] => MNXM162292 [cytosol_5]

8495. MNXR179694_c5_r
   MNXM162292 [cytosol_5] => hn-e0 [extracellular space]

8496. MNXR179694_c8
   hn-e0 [extracellular space] => MNXM162292 [cytosol_8]

8497. MNXR179694_c8_r
   MNXM162292 [cytosol_8] => hn-e0 [extracellular space]

8498. MNXR179694_c12
   hn-e0 [extracellular space] => MNXM162292 [cytosol_12]

8499. MNXR179694_c12_r
   MNXM162292 [cytosol_12] => hn-e0 [extracellular space]

8500. MNXR179694_c14
   hn-e0 [extracellular space] => MNXM162292 [cytosol_14]

8501. MNXR179694_c14_r
   MNXM162292 [cytosol_14] => hn-e0 [extracellular space]

8502. MNXR179694_c4
   hn-e0 [extracellular space] => MNXM162292 [cytosol_4]

8503. MNXR179694_c4_r
   MNXM162292 [cytosol_4] => hn-e0 [extracellular space]

8504. MNXR179694_c11
   hn-e0 [extracellular space] => MNXM162292 [cytosol_11]

8505. MNXR179694_c11_r
   MNXM162292 [cytosol_11] => hn-e0 [extracellular space]

8506. MNXR179694_c3
   hn-e0 [extracellular space] => MNXM162292 [cytosol_3]

8507. MNXR179694_c3_r
   MNXM162292 [cytosol_3] => hn-e0 [extracellular space]

8508. TrnRxn_cpd03662
   1-Butanol [c 13] => n-Butanol-e0 [extracellular space]

8509. TrnRxn_cpd03662
   n-Butanol-e0 [extracellular space] => 1-Butanol [c 13]

8510. MNXR96339_e1
   H+ [extracellular space] + n-Butanol-e0 [extracellular space] => MNXM1 [cytosol_1] + MNXM3230 [cytosol_1]
   Genes: HLX43_04215

8511. MNXR96338_c1
   MNXM3230 [cytosol_1] => n-Butanol-e0 [extracellular space]

8512. MNXR96338_c1_r
   n-Butanol-e0 [extracellular space] => MNXM3230 [cytosol_1]

8513. MNXR96338_c10_r
   n-Butanol-e0 [extracellular space] => MNXM3230 [cytosol_10]

8514. MNXR96338_c10
   MNXM3230 [cytosol_10] => n-Butanol-e0 [extracellular space]

8515. MNXR96338_c7_r
   n-Butanol-e0 [extracellular space] => MNXM3230 [cytosol_7]

8516. MNXR96338_c7
   MNXM3230 [cytosol_7] => n-Butanol-e0 [extracellular space]

8517. MNXR96338_c2_r
   n-Butanol-e0 [extracellular space] => MNXM3230 [cytosol_2]

8518. MNXR96338_c2
   MNXM3230 [cytosol_2] => n-Butanol-e0 [extracellular space]

8519. MNXR96338_c9_r
   n-Butanol-e0 [extracellular space] => MNXM3230 [cytosol_9]

8520. MNXR96338_c9
   MNXM3230 [cytosol_9] => n-Butanol-e0 [extracellular space]

8521. MNXR96338_c6_r
   n-Butanol-e0 [extracellular space] => MNXM3230 [cytosol_6]

8522. MNXR96338_c6
   MNXM3230 [cytosol_6] => n-Butanol-e0 [extracellular space]

8523. MNXR96338_c5_r
   n-Butanol-e0 [extracellular space] => MNXM3230 [cytosol_5]

8524. MNXR96338_c5
   MNXM3230 [cytosol_5] => n-Butanol-e0 [extracellular space]

8525. MNXR96338_c8_r
   n-Butanol-e0 [extracellular space] => MNXM3230 [cytosol_8]

8526. MNXR96338_c8
   MNXM3230 [cytosol_8] => n-Butanol-e0 [extracellular space]

8527. MNXR96338_c12_r
   n-Butanol-e0 [extracellular space] => MNXM3230 [cytosol_12]

8528. MNXR96338_c12
   MNXM3230 [cytosol_12] => n-Butanol-e0 [extracellular space]

8529. MNXR96338_c14_r
   n-Butanol-e0 [extracellular space] => MNXM3230 [cytosol_14]

8530. MNXR96338_c14
   MNXM3230 [cytosol_14] => n-Butanol-e0 [extracellular space]

8531. MNXR96338_c4_r
   n-Butanol-e0 [extracellular space] => MNXM3230 [cytosol_4]

8532. MNXR96338_c4
   MNXM3230 [cytosol_4] => n-Butanol-e0 [extracellular space]

8533. MNXR96338_c11_r
   n-Butanol-e0 [extracellular space] => MNXM3230 [cytosol_11]

8534. MNXR96338_c11
   MNXM3230 [cytosol_11] => n-Butanol-e0 [extracellular space]

8535. MNXR96338_c3_r
   n-Butanol-e0 [extracellular space] => MNXM3230 [cytosol_3]

8536. MNXR96338_c3
   MNXM3230 [cytosol_3] => n-Butanol-e0 [extracellular space]

8537. Acetone diffusion
   Acetone-c0 [c 13] => Acetone-e0 [extracellular space]

8538. Acetone diffusion
   Acetone-e0 [extracellular space] => Acetone-c0 [c 13]

8539. rxn90022_c1_r
   Acetone-e0 [extracellular space] => MNXM398 [cytosol_1]

8540. rxn90022_c1
   MNXM398 [cytosol_1] => Acetone-e0 [extracellular space]

8541. rxn90022_c10_r
   Acetone-e0 [extracellular space] => MNXM398 [cytosol_10]

8542. rxn90022_c10
   MNXM398 [cytosol_10] => Acetone-e0 [extracellular space]

8543. rxn90022_c7_r
   Acetone-e0 [extracellular space] => MNXM398 [cytosol_7]

8544. rxn90022_c7
   MNXM398 [cytosol_7] => Acetone-e0 [extracellular space]

8545. rxn90022_c2_r
   Acetone-e0 [extracellular space] => MNXM398 [cytosol_2]

8546. rxn90022_c2
   MNXM398 [cytosol_2] => Acetone-e0 [extracellular space]

8547. rxn90022_c9_r
   Acetone-e0 [extracellular space] => MNXM398 [cytosol_9]

8548. rxn90022_c9
   MNXM398 [cytosol_9] => Acetone-e0 [extracellular space]

8549. rxn90022_c6_r
   Acetone-e0 [extracellular space] => MNXM398 [cytosol_6]

8550. rxn90022_c6
   MNXM398 [cytosol_6] => Acetone-e0 [extracellular space]

8551. rxn90022_c5_r
   Acetone-e0 [extracellular space] => MNXM398 [cytosol_5]

8552. rxn90022_c5
   MNXM398 [cytosol_5] => Acetone-e0 [extracellular space]

8553. rxn90022_c8_r
   Acetone-e0 [extracellular space] => MNXM398 [cytosol_8]

8554. rxn90022_c8
   MNXM398 [cytosol_8] => Acetone-e0 [extracellular space]

8555. rxn90022_c12_r
   Acetone-e0 [extracellular space] => MNXM398 [cytosol_12]

8556. rxn90022_c12
   MNXM398 [cytosol_12] => Acetone-e0 [extracellular space]

8557. rxn90022_c14_r
   Acetone-e0 [extracellular space] => MNXM398 [cytosol_14]

8558. rxn90022_c14
   MNXM398 [cytosol_14] => Acetone-e0 [extracellular space]

8559. rxn90022_c4_r
   Acetone-e0 [extracellular space] => MNXM398 [cytosol_4]

8560. rxn90022_c4
   MNXM398 [cytosol_4] => Acetone-e0 [extracellular space]

8561. rxn90022_c11_r
   Acetone-e0 [extracellular space] => MNXM398 [cytosol_11]

8562. rxn90022_c11
   MNXM398 [cytosol_11] => Acetone-e0 [extracellular space]

8563. rxn90022_c3_r
   Acetone-e0 [extracellular space] => MNXM398 [cytosol_3]

8564. rxn90022_c3
   MNXM398 [cytosol_3] => Acetone-e0 [extracellular space]

8565. export_MNXM398_1
   MNXM398 [cytosol_1] => Acetone-e0 [extracellular space]

8566. rxn90023_c13
   1,3-Propanediol [c 13] => 1,3-Propanediol-e0 [extracellular space]
   Genes: HLV40_RS13660

8567. rxn90023_c13_r
   1,3-Propanediol-e0 [extracellular space] => 1,3-Propanediol [c 13]
   Genes: HLV40_RS13660

8568. rxn90023_c1_r
   1,3-Propanediol-e0 [extracellular space] => MNXM2861 [cytosol_1]
   Genes: HLX43_01045

8569. rxn90023_c1
   MNXM2861 [cytosol_1] => 1,3-Propanediol-e0 [extracellular space]
   Genes: HLX43_04780 and HLX43_04775

8570. rxn90023_c10_r
   1,3-Propanediol-e0 [extracellular space] => MNXM2861 [cytosol_10]

8571. rxn90023_c10
   MNXM2861 [cytosol_10] => 1,3-Propanediol-e0 [extracellular space]

8572. rxn90023_c7_r
   1,3-Propanediol-e0 [extracellular space] => MNXM2861 [cytosol_7]

8573. rxn90023_c7
   MNXM2861 [cytosol_7] => 1,3-Propanediol-e0 [extracellular space]

8574. rxn90023_c2_r
   1,3-Propanediol-e0 [extracellular space] => MNXM2861 [cytosol_2]

8575. rxn90023_c2
   MNXM2861 [cytosol_2] => 1,3-Propanediol-e0 [extracellular space]

8576. rxn90023_c9_r
   1,3-Propanediol-e0 [extracellular space] => MNXM2861 [cytosol_9]
   Genes: HLX52_08200 and HLX52_06700 and HLX52_08960 and HLX52_08045

8577. rxn90023_c9
   MNXM2861 [cytosol_9] => 1,3-Propanediol-e0 [extracellular space]
   Genes: HLX52_01610

8578. rxn90023_c6_r
   1,3-Propanediol-e0 [extracellular space] => MNXM2861 [cytosol_6]

8579. rxn90023_c6
   MNXM2861 [cytosol_6] => 1,3-Propanediol-e0 [extracellular space]

8580. rxn90023_c5_r
   1,3-Propanediol-e0 [extracellular space] => MNXM2861 [cytosol_5]

8581. rxn90023_c5
   MNXM2861 [cytosol_5] => 1,3-Propanediol-e0 [extracellular space]

8582. rxn90023_c8_r
   1,3-Propanediol-e0 [extracellular space] => MNXM2861 [cytosol_8]

8583. rxn90023_c8
   MNXM2861 [cytosol_8] => 1,3-Propanediol-e0 [extracellular space]

8584. MNXR94692_e12
   1,3-Propanediol-e0 [extracellular space] => MNXM2861 [cytosol_12]

8585. MNXR94692_e12_r
   MNXM2861 [cytosol_12] => 1,3-Propanediol-e0 [extracellular space]

8586. rxn90023_c14_r
   1,3-Propanediol-e0 [extracellular space] => MNXM2861 [cytosol_14]

8587. rxn90023_c14
   MNXM2861 [cytosol_14] => 1,3-Propanediol-e0 [extracellular space]

8588. rxn90023_c4_r
   1,3-Propanediol-e0 [extracellular space] => MNXM2861 [cytosol_4]

8589. rxn90023_c4
   MNXM2861 [cytosol_4] => 1,3-Propanediol-e0 [extracellular space]

8590. rxn90023_c11_r
   1,3-Propanediol-e0 [extracellular space] => MNXM2861 [cytosol_11]

8591. rxn90023_c11
   MNXM2861 [cytosol_11] => 1,3-Propanediol-e0 [extracellular space]

8592. rxn90023_c3_r
   1,3-Propanediol-e0 [extracellular space] => MNXM2861 [cytosol_3]

8593. rxn90023_c3
   MNXM2861 [cytosol_3] => 1,3-Propanediol-e0 [extracellular space]

8594. Pyridoxal transport_c
   Pyridoxal [extracellular space] => Pyridoxal [c 13]

8595. Pyridoxal transport_c
   Pyridoxal [c 13] => Pyridoxal [extracellular space]

8596. MNXR103370_c1
   Pyridoxal [extracellular space] => MNXM311 [cytosol_1]

8597. MNXR103370_c1_r
   MNXM311 [cytosol_1] => Pyridoxal [extracellular space]

8598. MNXR103370_c10
   Pyridoxal [extracellular space] => MNXM311 [cytosol_10]

8599. MNXR103370_c10_r
   MNXM311 [cytosol_10] => Pyridoxal [extracellular space]

8600. MNXR103370_c7
   Pyridoxal [extracellular space] => MNXM311 [cytosol_7]

8601. MNXR103370_c7_r
   MNXM311 [cytosol_7] => Pyridoxal [extracellular space]

8602. MNXR103370_c2
   Pyridoxal [extracellular space] => MNXM311 [cytosol_2]

8603. MNXR103370_c2_r
   MNXM311 [cytosol_2] => Pyridoxal [extracellular space]

8604. MNXR103370_c9
   Pyridoxal [extracellular space] => MNXM311 [cytosol_9]

8605. MNXR103370_c9_r
   MNXM311 [cytosol_9] => Pyridoxal [extracellular space]

8606. MNXR103370_c6
   Pyridoxal [extracellular space] => MNXM311 [cytosol_6]

8607. MNXR103370_c6_r
   MNXM311 [cytosol_6] => Pyridoxal [extracellular space]

8608. MNXR103370_c5
   Pyridoxal [extracellular space] => MNXM311 [cytosol_5]
   Genes: HLX47_RS04990

8609. MNXR103370_c5_r
   MNXM311 [cytosol_5] => Pyridoxal [extracellular space]
   Genes: HLX47_RS04990

8610. MNXR103370_c8
   Pyridoxal [extracellular space] => MNXM311 [cytosol_8]

8611. MNXR103370_c8_r
   MNXM311 [cytosol_8] => Pyridoxal [extracellular space]

8612. MNXR103370_c12
   Pyridoxal [extracellular space] => MNXM311 [cytosol_12]

8613. MNXR103370_c12_r
   MNXM311 [cytosol_12] => Pyridoxal [extracellular space]

8614. MNXR103370_c14
   Pyridoxal [extracellular space] => MNXM311 [cytosol_14]

8615. MNXR103370_c14_r
   MNXM311 [cytosol_14] => Pyridoxal [extracellular space]

8616. MNXR103370_c4
   Pyridoxal [extracellular space] => MNXM311 [cytosol_4]

8617. MNXR103370_c4_r
   MNXM311 [cytosol_4] => Pyridoxal [extracellular space]

8618. MNXR103370_c11
   Pyridoxal [extracellular space] => MNXM311 [cytosol_11]

8619. MNXR103370_c11_r
   MNXM311 [cytosol_11] => Pyridoxal [extracellular space]

8620. MNXR103370_c3
   Pyridoxal [extracellular space] => MNXM311 [cytosol_3]

8621. MNXR103370_c3_r
   MNXM311 [cytosol_3] => Pyridoxal [extracellular space]

8622. MNXR152735_e1
   MNXM740330 [extracellular space] => MNXM740330 [cytosol_1]

8623. MNXR152735_e1_r
   MNXM740330 [cytosol_1] => MNXM740330 [extracellular space]

8624. MNXR152735_e10
   MNXM740330 [extracellular space] => MNXM740330 [cytosol_10]

8625. MNXR152735_e10_r
   MNXM740330 [cytosol_10] => MNXM740330 [extracellular space]

8626. MNXR152735_e7
   MNXM740330 [extracellular space] => MNXM740330 [cytosol_7]

8627. MNXR152735_e7_r
   MNXM740330 [cytosol_7] => MNXM740330 [extracellular space]

8628. MNXR152735_e5
   MNXM740330 [extracellular space] => MNXM740330 [cytosol_5]

8629. MNXR152735_e5_r
   MNXM740330 [cytosol_5] => MNXM740330 [extracellular space]

8630. MNXR152735_e11
   MNXM740330 [extracellular space] => MNXM740330 [cytosol_11]

8631. MNXR152735_e11_r
   MNXM740330 [cytosol_11] => MNXM740330 [extracellular space]

8632. MNXR152735_e3
   MNXM740330 [extracellular space] => MNXM740330 [cytosol_3]

8633. MNXR152735_e3_r
   MNXM740330 [cytosol_3] => MNXM740330 [extracellular space]

8634. MNXR152734_e1
   MNXM732880 [extracellular space] => MNXM732880 [cytosol_1]
   Genes: HLX43_05895 or HLX43_06905

8635. MNXR152734_e1_r
   MNXM732880 [cytosol_1] => MNXM732880 [extracellular space]
   Genes: HLX43_02740

8636. MNXR152734_e10
   MNXM732880 [extracellular space] => MNXM732880 [cytosol_10]

8637. MNXR152734_e10_r
   MNXM732880 [cytosol_10] => MNXM732880 [extracellular space]

8638. MNXR152734_e7
   MNXM732880 [extracellular space] => MNXM732880 [cytosol_7]

8639. MNXR152734_e7_r
   MNXM732880 [cytosol_7] => MNXM732880 [extracellular space]

8640. MNXR152734_e12
   MNXM732880 [extracellular space] => MNXM732880 [cytosol_12]

8641. MNXR152734_e12_r
   MNXM732880 [cytosol_12] => MNXM732880 [extracellular space]

8642. MNXR152734_e4
   MNXM732880 [extracellular space] => MNXM732880 [cytosol_4]

8643. MNXR152734_e4_r
   MNXM732880 [cytosol_4] => MNXM732880 [extracellular space]

8644. MNXR96249_e1
   H+ [extracellular space] + MNXM1104965 [extracellular space] => MNXM1 [cytosol_1] + MNXM1104965 [cytosol_1]

8645. MNXR131363_e1_r
   MNXM1104965 [cytosol_1] => MNXM1104965 [extracellular space]

8646. MNXR131363_e1
   MNXM1104965 [extracellular space] => MNXM1104965 [cytosol_1]

8647. MNXR96249_e10
   H+ [extracellular space] + MNXM1104965 [extracellular space] => MNXM1 [cytosol_10] + MNXM1104965 [cytosol_10]
   Genes: HLX51_03190

8648. MNXR131363_e10_r
   MNXM1104965 [cytosol_10] => MNXM1104965 [extracellular space]

8649. MNXR131363_e10
   MNXM1104965 [extracellular space] => MNXM1104965 [cytosol_10]

8650. MNXR96249_e9
   H+ [extracellular space] + MNXM1104965 [extracellular space] => MNXM1 [cytosol_9] + MNXM1104965 [cytosol_9]
   Genes: HLX52_00835 or HLX52_01070

8651. MNXR131363_c9_r
   MNXM1104965 [cytosol_9] => MNXM1104965 [extracellular space]
   Genes: HLX52_07400

8652. MNXR131363_c9
   MNXM1104965 [extracellular space] => MNXM1104965 [cytosol_9]
   Genes: HLX52_06470

8653. export_MNXM1104965_9
   MNXM1104965 [cytosol_9] => MNXM1104965 [extracellular space]

8654. MNXR96249_e4
   H+ [extracellular space] + MNXM1104965 [extracellular space] => MNXM1 [cytosol_4] + MNXM1104965 [cytosol_4]
   Genes: HLX46_RS11495

8655. MNXR131363_e4_r
   MNXM1104965 [cytosol_4] => MNXM1104965 [extracellular space]

8656. MNXR131363_e4
   MNXM1104965 [extracellular space] => MNXM1104965 [cytosol_4]

8657. MNXR99611_e1
   MNXM1231 [cytosol_1] => MNXM1231 [extracellular space]
   Genes: HLX43_08225

8658. MNXR99611_e1_r
   MNXM1231 [extracellular space] => MNXM1231 [cytosol_1]
   Genes: HLX43_15315

8659. MNXR99611_e14_r
   MNXM1231 [extracellular space] => MNXM1231 [cytosol_14]

8660. MNXR99611_e14
   MNXM1231 [cytosol_14] => MNXM1231 [extracellular space]

8661. MNXR99611_e11_r
   MNXM1231 [extracellular space] => MNXM1231 [cytosol_11]

8662. MNXR99611_e11
   MNXM1231 [cytosol_11] => MNXM1231 [extracellular space]

8663. MNXR99885_e1
   Glycerophosphoglycerol [extracellular space] + H2O [cytosol_1] + MNXM3 [cytosol_1] => MNXM1 [cytosol_1] + MNXM40333 [cytosol_1] + MNXM9 [cytosol_1] + MNXM1106891 [cytosol_1]
   Genes: HLX43_08630

8664. MNXR144937_e1
   H+ [extracellular space] + D-Galacturonate [extracellular space] => MNXM1 [cytosol_1] + MNXM736226 [cytosol_1]
   Genes: HLX43_05905

8665. MNXR157862_e1
   Gly-Cys [extracellular space] + H2O [cytosol_1] + MNXM3 [cytosol_1] => MNXM40333 [cytosol_1] + MNXM9 [cytosol_1] + MNXM1093058 [cytosol_1]
   Genes: HLX43_06795 or HLX43_06800

8666. MNXR157865_e1
   Gly-Gln [extracellular space] + H2O [cytosol_1] + MNXM3 [cytosol_1] => MNXM1 [cytosol_1] + MNXM40333 [cytosol_1] + MNXM9 [cytosol_1] + MNXM1093059 [cytosol_1]
   Genes: HLX43_16170

8667. MNXR157867_e1
   Glycine-glycine-glutamine tripeptide [extracellular space] + H2O [cytosol_1] + MNXM3 [cytosol_1] => MNXM1 [cytosol_1] + MNXM40333 [cytosol_1] + MNXM9 [cytosol_1] + MNXM1093069 [cytosol_1]
   Genes: HLX43_04685 or (HLX43_04665 and HLX43_04685)

8668. MNXR174970_e1
   Glycylglycine [extracellular space] + H2O [cytosol_1] + MNXM3 [cytosol_1] => MNXM1 [cytosol_1] + MNXM40333 [cytosol_1] + MNXM9 [cytosol_1] + MNXM727715 [cytosol_1]
   Genes: HLX43_06805

8669. MNXR157873_e1
   Gly-Leu [extracellular space] + H2O [cytosol_1] + MNXM3 [cytosol_1] => MNXM40333 [cytosol_1] + MNXM9 [cytosol_1] + MNXM1093060 [cytosol_1]
   Genes: HLX43_01080

8670. MNXR157879_e1
   Gly-Met [extracellular space] + H2O [cytosol_1] + MNXM3 [cytosol_1] => MNXM1 [cytosol_1] + MNXM40333 [cytosol_1] + MNXM9 [cytosol_1] + MNXM1093061 [cytosol_1]
   Genes: HLX43_15865

8671. MNXR157883_e1
   Gly-Phe [extracellular space] + H2O [cytosol_1] + MNXM3 [cytosol_1] => MNXM40333 [cytosol_1] + MNXM9 [cytosol_1] + MNXM1093062 [cytosol_1]
   Genes: HLX43_14645

8672. MNXR157889_e1
   Gly-Tyr [extracellular space] + H2O [cytosol_1] + MNXM3 [cytosol_1] => MNXM40333 [cytosol_1] + MNXM9 [cytosol_1] + MNXM1093063 [cytosol_1]
   Genes: HLX43_00265 or HLX43_03370 or HLX43_03375 or HLX43_12765

8673. MNXR100620_e1
   H2O [cytosol_1] + MNXM3 [cytosol_1] + MNXM11814 [extracellular space] => MNXM1 [cytosol_1] + MNXM40333 [cytosol_1] + MNXM9 [cytosol_1] + MNXM11814 [cytosol_1]
   Genes: HLX43_01480

8674. MNXR158241_e1
   H2O [cytosol_1] + MNXM3 [cytosol_1] + MNXM1104899 [extracellular space] => MNXM1 [cytosol_1] + MNXM40333 [cytosol_1] + MNXM9 [cytosol_1] + MNXM1104899 [cytosol_1]
   Genes: HLX43_09785

8675. export_MNXM1104899_1
   MNXM1104899 [cytosol_1] => MNXM1104899 [extracellular space]

8676. MNXR158241_e10
   MNXM1104899 [extracellular space] + H2O [cytosol_10] + MNXM3 [cytosol_10] => MNXM1 [cytosol_10] + MNXM40333 [cytosol_10] + MNXM9 [cytosol_10] + MNXM1104899 [cytosol_10]
   Genes: HLX51_13595 or (HLX51_13595 and HLX51_13600)

8677. export_MNXM1104899_10
   MNXM1104899 [cytosol_10] => MNXM1104899 [extracellular space]

8678. MNXR158241_e7
   MNXM1104899 [extracellular space] + H2O [cytosol_7] + MNXM3 [cytosol_7] => MNXM1 [cytosol_7] + MNXM9 [cytosol_7] + MNXM40333 [cytosol_7] + MNXM1104899 [cytosol_7]
   Genes: HLX49_RS14965

8679. export_MNXM1104899_7
   MNXM1104899 [cytosol_7] => MNXM1104899 [extracellular space]

8680. MNXR158241_e2
   MNXM1104899 [extracellular space] + H2O [cytosol_2] + MNXM3 [cytosol_2] => MNXM1 [cytosol_2] + MNXM40333 [cytosol_2] + MNXM9 [cytosol_2] + MNXM1104899 [cytosol_2]
   Genes: (HLX44_RS11415 and HLX44_RS11420) or (HLX44_RS11420 and HLX44_RS21960) or (HLX44_RS11410 and HLX44_RS11415 and HLX44_RS11420) or (HLX44_RS11410 and HLX44_RS11420 and HLX44_RS21960)

8681. MNXR158241_e5
   MNXM1104899 [extracellular space] + MNXM3 [cytosol_5] + H2O [cytosol_5] => MNXM1 [cytosol_5] + MNXM9 [cytosol_5] + MNXM40333 [cytosol_5] + MNXM1104899 [cytosol_5]
   Genes: HLX47_RS10175 or (HLX47_RS10175 and HLX47_RS10185) or (HLX47_RS10175 and HLX47_RS10180) or (HLX47_RS10175 and HLX47_RS10185 and HLX47_RS10180)

8682. export_MNXM1104899_5
   MNXM1104899 [cytosol_5] => MNXM1104899 [extracellular space]

8683. MNXR158241_e12
   MNXM1104899 [extracellular space] + H2O [cytosol_12] + MNXM3 [cytosol_12] => MNXM1 [cytosol_12] + MNXM40333 [cytosol_12] + MNXM9 [cytosol_12] + MNXM1104899 [cytosol_12]
   Genes: HLV32_RS10470

8684. export_MNXM1104899_12
   MNXM1104899 [cytosol_12] => MNXM1104899 [extracellular space]

8685. MNXR158241_e4
   MNXM1104899 [extracellular space] + H2O [cytosol_4] + MNXM3 [cytosol_4] => MNXM1 [cytosol_4] + MNXM9 [cytosol_4] + MNXM40333 [cytosol_4] + MNXM1104899 [cytosol_4]
   Genes: (HLX46_RS04550 and HLX46_RS04545) or (HLX46_RS04550 and HLX46_RS13025)

8686. export_MNXM1104899_4
   MNXM1104899 [cytosol_4] => MNXM1104899 [extracellular space]

8687. MNXR158241_e11
   MNXM1104899 [extracellular space] + H2O [cytosol_11] + MNXM3 [cytosol_11] => MNXM1 [cytosol_11] + MNXM40333 [cytosol_11] + MNXM9 [cytosol_11] + MNXM1104899 [cytosol_11]
   Genes: HRD57_08000

8688. export_MNXM1104899_11
   MNXM1104899 [cytosol_11] => MNXM1104899 [extracellular space]

8689. MNXR158241_e3
   MNXM1104899 [extracellular space] + H2O [cytosol_3] + MNXM3 [cytosol_3] => MNXM1 [cytosol_3] + MNXM9 [cytosol_3] + MNXM40333 [cytosol_3] + MNXM1104899 [cytosol_3]
   Genes: HLX45_06500 or HLX45_07740 or (HLX45_06500 and HLX45_07735) or (HLX45_07735 and HLX45_07740)

8690. export_MNXM1104899_3
   MNXM1104899 [cytosol_3] => MNXM1104899 [extracellular space]

8691. MNXR100880_e1
   H2O [cytosol_1] + MNXM3 [cytosol_1] + MNXM1630 [extracellular space] => MNXM1 [cytosol_1] + MNXM40333 [cytosol_1] + MNXM9 [cytosol_1] + MNXM1630 [cytosol_1]
   Genes: HLX43_10535

8692. MNXR159494_e1
   Lysine-glutamine-glycine tripeptide [extracellular space] + H2O [cytosol_1] + MNXM3 [cytosol_1] => MNXM1 [cytosol_1] + MNXM40333 [cytosol_1] + MNXM9 [cytosol_1] + MNXM1093318 [cytosol_1]
   Genes: HLX43_00265 or HLX43_03340 or HLX43_03370 or HLX43_03375 or HLX43_12765

8693. MNXR145505_e1
   Maltoheptaose [extracellular space] + H2O [cytosol_1] + MNXM3 [cytosol_1] => MNXM1 [cytosol_1] + MNXM40333 [cytosol_1] + MNXM9 [cytosol_1] + MNXM1104130 [cytosol_1]
   Genes: HLX43_03135

8694. MNXR188341_e1
   Maltohexaose [extracellular space] + H2O [cytosol_1] + MNXM3 [cytosol_1] => MNXM1 [cytosol_1] + MNXM40333 [cytosol_1] + MNXM9 [cytosol_1] + MNXM1093344 [cytosol_1]
   Genes: HLX43_03135

8695. MNXR188349_e1
   Maltotriose [extracellular space] + H2O [cytosol_1] + MNXM3 [cytosol_1] => MNXM1 [cytosol_1] + MNXM40333 [cytosol_1] + MNXM9 [cytosol_1] + MNXM1104527 [cytosol_1]
   Genes: HLX43_03135 or (HLX43_00675 and HLX43_00680 and HLX43_00685) or (HLX43_04835 and HLX43_15755 and HLX43_15760)

8696. MNXR101472_e1
   D-Methionine [extracellular space] + H2O [cytosol_1] + MNXM3 [cytosol_1] => MNXM1 [cytosol_1] + MNXM40333 [cytosol_1] + MNXM9 [cytosol_1] + MNXM1275 [cytosol_1]
   Genes: HLX43_07150

8697. MNXR189551_e1
   H2O [cytosol_1] + MNXM3 [cytosol_1] + MNXM1106045 [extracellular space] => MNXM1 [cytosol_1] + MNXM40333 [cytosol_1] + MNXM9 [cytosol_1] + MNXM1106045 [cytosol_1]
   Genes: HLX43_05205

8698. MNXR138592_e1
   H2O [cytosol_1] + MNXM3 [cytosol_1] + MNXM2245 [extracellular space] => MNXM1 [cytosol_1] + MNXM40333 [cytosol_1] + MNXM9 [cytosol_1] + MNXM2245 [cytosol_1]
   Genes: HLX43_05605 or HLX43_08195 or HLX43_08200 or HLX43_08935

8699. MNXR101487_e1
   L-methionine R-oxide [extracellular space] + H2O [cytosol_1] + MNXM3 [cytosol_1] => MNXM1 [cytosol_1] + MNXM40333 [cytosol_1] + MNXM9 [cytosol_1] + MNXM8825 [cytosol_1]
   Genes: HLX43_05195 or HLX43_12765

8700. MNXR189550_e1
   L Methionine S oxide [extracellular space] + H2O [cytosol_1] + MNXM3 [cytosol_1] => MNXM1 [cytosol_1] + MNXM40333 [cytosol_1] + MNXM9 [cytosol_1] + MNXM1106044 [cytosol_1]
   Genes: HLX43_00265 or HLX43_03370 or HLX43_03375 or HLX43_05195 or HLX43_05200 or HLX43_05205 or HLX43_12765 or (HLX43_05200 and HLX43_05205)

8701. MNXR101741_e1
   Methanesulfonate [extracellular space] + H2O [cytosol_1] + MNXM3 [cytosol_1] => MNXM1 [cytosol_1] + MNXM40333 [cytosol_1] + MNXM9 [cytosol_1] + MNXM1485 [cytosol_1]
   Genes: HLX43_07120 or HLX43_13025

8702. MNXR101808_e1
   Nicotinate [extracellular space] => MNXM274 [cytosol_1]
   Genes: HLX43_01910 or HLX43_14600

8703. MNXR101808_e1_r
   MNXM274 [cytosol_1] => Nicotinate [extracellular space]
   Genes: HLX43_05900

8704. MNXR101808_c10
   Nicotinate [extracellular space] => MNXM274 [cytosol_10]

8705. MNXR101808_c10_r
   MNXM274 [cytosol_10] => Nicotinate [extracellular space]

8706. MNXR101808_e7
   Nicotinate [extracellular space] => MNXM274 [cytosol_7]
   Genes: HLX49_RS14245

8707. MNXR101808_e7_r
   MNXM274 [cytosol_7] => Nicotinate [extracellular space]
   Genes: HLX49_RS14245

8708. MNXR101808_c2
   Nicotinate [extracellular space] => MNXM274 [cytosol_2]

8709. MNXR101808_c2_r
   MNXM274 [cytosol_2] => Nicotinate [extracellular space]

8710. MNXR101808_e9
   Nicotinate [extracellular space] => MNXM274 [cytosol_9]
   Genes: HLX52_02385 or HLX52_09505 or HLX52_12160 or HLX52_12610

8711. export_MNXM274_9
   MNXM274 [cytosol_9] => Nicotinate [extracellular space]

8712. MNXR101808_e6
   Nicotinate [extracellular space] => MNXM274 [cytosol_6]

8713. MNXR101808_e5
   Nicotinate [extracellular space] => MNXM274 [cytosol_5]
   Genes: HLX47_RS05550

8714. MNXR101808_e5_r
   MNXM274 [cytosol_5] => Nicotinate [extracellular space]
   Genes: HLX47_RS05550

8715. MNXR101808_c8
   Nicotinate [extracellular space] => MNXM274 [cytosol_8]

8716. MNXR101808_c8_r
   MNXM274 [cytosol_8] => Nicotinate [extracellular space]

8717. MNXR101808_e12
   Nicotinate [extracellular space] => MNXM274 [cytosol_12]
   Genes: HLV32_RS02195

8718. MNXR101808_e12_r
   MNXM274 [cytosol_12] => Nicotinate [extracellular space]
   Genes: HLV32_RS02195

8719. MNXR101808_c14
   Nicotinate [extracellular space] => MNXM274 [cytosol_14]

8720. MNXR101808_c14_r
   MNXM274 [cytosol_14] => Nicotinate [extracellular space]

8721. MNXR101808_c4
   Nicotinate [extracellular space] => MNXM274 [cytosol_4]

8722. MNXR101808_c4_r
   MNXM274 [cytosol_4] => Nicotinate [extracellular space]

8723. MNXR101808_e11
   Nicotinate [extracellular space] => MNXM274 [cytosol_11]
   Genes: HRD57_09230

8724. MNXR101808_e11_r
   MNXM274 [cytosol_11] => Nicotinate [extracellular space]
   Genes: HRD57_09230

8725. MNXR101808_c3
   Nicotinate [extracellular space] => MNXM274 [cytosol_3]

8726. MNXR101808_c3_r
   MNXM274 [cytosol_3] => Nicotinate [extracellular space]

8727. MNXR159762_e1
   Sodium [extracellular space] + H2O [cytosol_1] + MNXM3 [cytosol_1] => MNXM1 [cytosol_1] + MNXM40333 [cytosol_1] + MNXM9 [cytosol_1] + MNXM27 [cytosol_1]
   Genes: HLX43_03310

8728. MNXR102304_e1
   H2O [cytosol_1] + MNXM3 [cytosol_1] + MNXM90509 [cytosol_1] => 1,2-didodecanoyl-sn-glycerol 3-phosphate [extracellular space] + MNXM1 [cytosol_1] + MNXM40333 [cytosol_1] + MNXM9 [cytosol_1]
   Genes: HLX43_09565

8729. MNXR145876_e1
   H2O [cytosol_1] + MNXM3 [cytosol_1] + MNXM737414 [cytosol_1] => 1,2-ditetradecanoyl-sn-glycerol 3-phosphate [extracellular space] + MNXM1 [cytosol_1] + MNXM40333 [cytosol_1] + MNXM9 [cytosol_1]
   Genes: HLX43_09565

8730. MNXR102308_e1
   H2O [cytosol_1] + MNXM3 [cytosol_1] + MNXM90510 [cytosol_1] => 1,2-dihexadec-9-enoyl-sn-glycerol 3-phosphate [extracellular space] + MNXM1 [cytosol_1] + MNXM40333 [cytosol_1] + MNXM9 [cytosol_1]
   Genes: HLX43_09565

8731. MNXR145880_e1
   H2O [cytosol_1] + MNXM3 [cytosol_1] + MNXM737489 [cytosol_1] => 1,2-dioctadecanoyl-sn-glycerol 3-phosphate [extracellular space] + MNXM1 [cytosol_1] + MNXM40333 [cytosol_1] + MNXM9 [cytosol_1]
   Genes: HLX43_09565

8732. MNXR102310_e1
   H2O [cytosol_1] + MNXM3 [cytosol_1] + MNXM90511 [cytosol_1] => 1,2-dioctadec-11-enoyl-sn-glycerol 3-phosphate [extracellular space] + MNXM1 [cytosol_1] + MNXM40333 [cytosol_1] + MNXM9 [cytosol_1]
   Genes: (HLX43_12855 and HLX43_12870) or (HLX43_12860 and HLX43_12870)

8733. MNXR102441_e1
   H2O [cytosol_1] + MNXM3 [cytosol_1] + MNXM733471 [cytosol_1] => Phosphatidylethanolamine (didodecanoyl, n-C12:0) [extracellular space] + MNXM1 [cytosol_1] + MNXM40333 [cytosol_1] + MNXM9 [cytosol_1]
   Genes: HLX43_09565

8734. MNXR102443_e1
   H2O [cytosol_1] + MNXM3 [cytosol_1] + MNXM3693 [cytosol_1] => Phosphatidylethanolamine (ditetradec-7-enoyl, n-C14:1) [extracellular space] + MNXM1 [cytosol_1] + MNXM40333 [cytosol_1] + MNXM9 [cytosol_1]
   Genes: HLX43_09565

8735. MNXR102445_e1
   H2O [cytosol_1] + MNXM739592 [cytosol_1] + MNXM3 [cytosol_1] => Phosphatidylethanolamine (dihexadec-9enoyl, n-C16:1) [extracellular space] + MNXM1 [cytosol_1] + MNXM40333 [cytosol_1] + MNXM9 [cytosol_1]
   Genes: HLX43_10960

8736. MNXR102517_e1
   H2O [cytosol_1] + MNXM3 [cytosol_1] + MNXM737417 [cytosol_1] => Phosphatidylglycerol (ditetradecanoyl, n-C14:0) [extracellular space] + MNXM1 [cytosol_1] + MNXM40333 [cytosol_1] + MNXM9 [cytosol_1]
   Genes: HLX43_09565

8737. MNXR145954_e1
   H2O [cytosol_1] + MNXM3 [cytosol_1] + MNXM734041 [cytosol_1] => Phosphatidylglycerol (dihexadecanoyl, n-C16:0) [extracellular space] + MNXM1 [cytosol_1] + MNXM40333 [cytosol_1] + MNXM9 [cytosol_1]
   Genes: HLX43_09565

8738. MNXR145956_e1
   H2O [cytosol_1] + MNXM739991 [cytosol_1] + MNXM3 [cytosol_1] => Phosphatidylglycerol (dihexadec-9-enoyl, n-C16:1) [extracellular space] + MNXM1 [cytosol_1] + MNXM40333 [cytosol_1] + MNXM9 [cytosol_1]
   Genes: HLX43_09565

8739. MNXR145958_e1
   H2O [cytosol_1] + MNXM3 [cytosol_1] + MNXM737492 [cytosol_1] => Phosphatidylglycerol (dioctadecanoyl, n-C18:0) [extracellular space] + MNXM1 [cytosol_1] + MNXM40333 [cytosol_1] + MNXM9 [cytosol_1]
   Genes: HLX43_09565

8740. MNXR102524_e1
   H2O [cytosol_1] + MNXM3 [cytosol_1] + MNXM731815 [cytosol_1] => Phosphatidylglycerol (dioctadec-11-enoyl, n-C18:1) [extracellular space] + MNXM1 [cytosol_1] + MNXM40333 [cytosol_1] + MNXM9 [cytosol_1]
   Genes: HLX43_04490

8741. MNXR102625_e1
   Protoheme [extracellular space] => MNXM249 [cytosol_1]
   Genes: HLX43_04825 or HLX43_15085

8742. MNXR102625_e1_r
   MNXM249 [cytosol_1] => Protoheme [extracellular space]
   Genes: HLX43_04825 or HLX43_15085

8743. MNXR100597_e10
   Protoheme [extracellular space] + H2O [cytosol_10] + MNXM3 [cytosol_10] => MNXM1 [cytosol_10] + MNXM40333 [cytosol_10] + MNXM9 [cytosol_10] + MNXM249 [cytosol_10]
   Genes: HLX51_11545

8744. MNXR102624_e10
   H2O [cytosol_10] + MNXM3 [cytosol_10] + MNXM249 [cytosol_10] => Protoheme [extracellular space] + MNXM1 [cytosol_10] + MNXM40333 [cytosol_10] + MNXM9 [cytosol_10]
   Genes: HLX51_06620

8745. MNXR102625_e10
   Protoheme [extracellular space] => MNXM249 [cytosol_10]
   Genes: HLX51_04350 or HLX51_05980

8746. MNXR102625_e10_r
   MNXM249 [cytosol_10] => Protoheme [extracellular space]
   Genes: HLX51_04350 or HLX51_05980

8747. MNXR100597_e7
   Protoheme [extracellular space] + H2O [cytosol_7] + MNXM3 [cytosol_7] => MNXM1 [cytosol_7] + MNXM9 [cytosol_7] + MNXM40333 [cytosol_7] + MNXM249 [cytosol_7]
   Genes: (HLX49_RS03240 and HLX49_RS03235) or (HLX49_RS03250 and HLX49_RS03240 and HLX49_RS03255 and HLX49_RS03235)

8748. MNXR100597_e2
   Protoheme [extracellular space] + H2O [cytosol_2] + MNXM3 [cytosol_2] => MNXM1 [cytosol_2] + MNXM40333 [cytosol_2] + MNXM9 [cytosol_2] + MNXM249 [cytosol_2]
   Genes: (HLX44_RS12460 and HLX44_RS12425) or (HLX44_RS12440 and HLX44_RS12435 and HLX44_RS12425)

8749. MNXR102624_e2
   H2O [cytosol_2] + MNXM3 [cytosol_2] + MNXM249 [cytosol_2] => Protoheme [extracellular space] + MNXM1 [cytosol_2] + MNXM40333 [cytosol_2] + MNXM9 [cytosol_2]
   Genes: HLX44_RS19435

8750. MNXR100597_e9
   Protoheme [extracellular space] + H2O [cytosol_9] + MNXM3 [cytosol_9] => MNXM1 [cytosol_9] + MNXM9 [cytosol_9] + MNXM40333 [cytosol_9] + MNXM249 [cytosol_9]

8751. MNXR102624_e9
   H2O [cytosol_9] + MNXM3 [cytosol_9] + MNXM249 [cytosol_9] => Protoheme [extracellular space] + MNXM1 [cytosol_9] + MNXM9 [cytosol_9] + MNXM40333 [cytosol_9]
   Genes: HLX52_03100

8752. MNXR102625_e9
   Protoheme [extracellular space] => MNXM249 [cytosol_9]
   Genes: HLX52_10005 or HLX52_14005

8753. MNXR102625_e9_r
   MNXM249 [cytosol_9] => Protoheme [extracellular space]
   Genes: HLX52_10005 or HLX52_14005

8754. MNXR100597_e6
   Protoheme [extracellular space] + MNXM3 [cytosol_6] + H2O [cytosol_6] => MNXM1 [cytosol_6] + MNXM40333 [cytosol_6] + MNXM9 [cytosol_6] + MNXM249 [cytosol_6]
   Genes: HLX48_RS01390

8755. MNXR102624_e6
   MNXM3 [cytosol_6] + H2O [cytosol_6] + MNXM249 [cytosol_6] => Protoheme [extracellular space] + MNXM1 [cytosol_6] + MNXM40333 [cytosol_6] + MNXM9 [cytosol_6]
   Genes: HLX48_RS01390 or HLX48_RS01410 or (HLX48_RS01390 and HLX48_RS01395) or (HLX48_RS01390 and HLX48_RS01410) or (HLX48_RS01400 and HLX48_RS01390 and HLX48_RS01395)

8756. MNXR100597_e5
   Protoheme [extracellular space] + MNXM3 [cytosol_5] + H2O [cytosol_5] => MNXM1 [cytosol_5] + MNXM9 [cytosol_5] + MNXM40333 [cytosol_5] + MNXM249 [cytosol_5]
   Genes: HLX47_RS03675 and HLX47_RS03670

8757. MNXR102625_e5_r
   MNXM249 [cytosol_5] => Protoheme [extracellular space]
   Genes: HLX47_RS06190

8758. MNXR102625_e5
   Protoheme [extracellular space] => MNXM249 [cytosol_5]
   Genes: HLX47_RS06190

8759. MNXR100597_e8
   Protoheme [extracellular space] + H2O [cytosol_8] + MNXM3 [cytosol_8] => MNXM1 [cytosol_8] + MNXM9 [cytosol_8] + MNXM40333 [cytosol_8] + MNXM249 [cytosol_8]
   Genes: HLX50_05985

8760. MNXR102624_e8
   H2O [cytosol_8] + MNXM3 [cytosol_8] + MNXM249 [cytosol_8] => Protoheme [extracellular space] + MNXM1 [cytosol_8] + MNXM9 [cytosol_8] + MNXM40333 [cytosol_8]
   Genes: HLX50_05985 or HLX50_05990 or (HLX50_05985 and HLX50_05990) or (HLX50_05985 and HLX50_06005) or (HLX50_05985 and HLX50_05990 and HLX50_05995)

8761. MNXR102625_e8
   Protoheme [extracellular space] => MNXM249 [cytosol_8]
   Genes: HLX50_23350

8762. MNXR102625_e8_r
   MNXM249 [cytosol_8] => Protoheme [extracellular space]
   Genes: HLX50_23350

8763. MNXR102625_e12
   Protoheme [extracellular space] => MNXM249 [cytosol_12]

8764. MNXR102625_e12_r
   MNXM249 [cytosol_12] => Protoheme [extracellular space]

8765. MNXR100597_e14
   Protoheme [extracellular space] + H2O [cytosol_14] + MNXM3 [cytosol_14] => MNXM1 [cytosol_14] + MNXM9 [cytosol_14] + MNXM40333 [cytosol_14] + MNXM249 [cytosol_14]
   Genes: HLV39_RS09240

8766. MNXR102624_e14
   H2O [cytosol_14] + MNXM3 [cytosol_14] + MNXM249 [cytosol_14] => Protoheme [extracellular space] + MNXM1 [cytosol_14] + MNXM9 [cytosol_14] + MNXM40333 [cytosol_14]
   Genes: HLV39_RS09235 or HLV39_RS09220 or HLV39_RS09240 or (HLV39_RS09235 and HLV39_RS09240) or (HLV39_RS09230 and HLV39_RS09235 and HLV39_RS09240)

8767. MNXR100597_e4
   Protoheme [extracellular space] + H2O [cytosol_4] + MNXM3 [cytosol_4] => MNXM1 [cytosol_4] + MNXM9 [cytosol_4] + MNXM40333 [cytosol_4] + MNXM249 [cytosol_4]
   Genes: HLX46_RS10000 and HLX46_RS10005

8768. MNXR102625_e4_r
   MNXM249 [cytosol_4] => Protoheme [extracellular space]
   Genes: HLX46_RS02225 or HLX46_RS07915

8769. MNXR102625_e4
   Protoheme [extracellular space] => MNXM249 [cytosol_4]
   Genes: HLX46_RS02225 or HLX46_RS07915

8770. MNXR102625_e11
   Protoheme [extracellular space] => MNXM249 [cytosol_11]

8771. MNXR102625_e11_r
   MNXM249 [cytosol_11] => Protoheme [extracellular space]

8772. MNXR102870_e1
   Phosphate [extracellular space] + H2O [cytosol_1] + MNXM3 [cytosol_1] => MNXM1 [cytosol_1] + MNXM40333 [cytosol_1] + 2 MNXM9 [cytosol_1]
   Genes: HLX43_05590

8773. MNXR103111_e1
   Diphosphate [extracellular space] + H2O [cytosol_1] + MNXM3 [cytosol_1] => MNXM1 [cytosol_1] + MNXM11 [cytosol_1] + MNXM40333 [cytosol_1] + MNXM9 [cytosol_1]
   Genes: HLX43_11845

8774. MNXR146130_e1
   L-Prolinylglycine [extracellular space] + H2O [cytosol_1] + MNXM3 [cytosol_1] => MNXM1 [cytosol_1] + MNXM40333 [cytosol_1] + MNXM9 [cytosol_1] + MNXM739962 [cytosol_1]
   Genes: HLX43_04685 and HLX43_09540 and HLX43_13080 and HLX43_13085